Propanoate metabolism in Corynebacterium tuberculostearicum SK141
Subsystem of AGORA 1.03 Corynebacterium tuberculostearicum SK141, a genome-scale metabolic model of Corynebacterium tuberculostearicum SK141. It holds 10 reactions and 15 genes.

1. 2-Hydroxybutyrate:NAD+ Oxidoreductase, EC 1.1.1.27
   2-Hydroxybutyrate + Nicotinamide adenine dinucleotide <-> 2-Oxobutanoate + proton + Nicotinamide adenine dinucleotide - reduced  (cytosol)
   Genes: g.2253.peg.1124

2. 2-Oxobutanoate formate lyase, EC 2.3.1, 2.3.1.54
   2-Oxobutanoate + Coenzyme A -> Formate + Propanoyl-CoA  (cytosol)
   Genes: g.2253.peg.1283 or g.2253.peg.1822

3. Phosphate acetyltransferase, EC 2.3.1.222, 2.3.1.8
   hydrogenphosphate + Propanoyl-CoA -> Coenzyme A + Propanoyl phosphate  (cytosol)
   Genes: g.2253.peg.1496

4. Propionate kinase, EC 2.7.2.15
   ADP + Propanoyl phosphate <-> ATP + propionate  (cytosol)
   Genes: g.2253.peg.1326

5. S 2 Methyl 3 oxopropanoyl CoA pyruvate carboxyltransferase
   (S)-methylmalonyl-CoA(5-) + pyruvate <-> Oxaloacetate + Propanoyl-CoA  (cytosol)
   Genes: g.2253.peg.750

6. Malonyl CoA pyruvate carboxytransferase
   Malonyl-CoA + pyruvate <-> Acetyl-CoA + Oxaloacetate  (cytosol)
   Genes: g.2253.peg.750

7. Acetoacetyl Coenzyme A:Acetate Coa-Transferase, EC 6.2.1.16
   acetoacetate + ATP + Coenzyme A -> Acetoacetyl-CoA + AMP + Diphosphate  (cytosol)
   Genes: unknown gene and (g.2253.peg.1072 or g.2253.peg.1031 or g.2253.peg.1266 or g.2253.peg.1780 or g.2253.peg.1061 or g.2253.peg.1664)

8. 2-Methylisocitrate Dehydratase, EC 4.2.1.99
   (Z)-but-2-ene-1,2,3-tricarboxylate + Water <-> (2S,3R)-3-hydroxybutane-1,2,3-tricarboxylate  (cytosol)
   Genes: g.2253.peg.612

9. (S)-Methylmalonyl-CoA hydrolase
   Water + (S)-methylmalonyl-CoA(5-) -> Methylmalonate + Coenzyme A + proton  (cytosol)
   Genes: g.2253.peg.1878

10. 3-Oxopropanoate:NADP+ oxidoreductase (decarboxylating, CoA-acetylating)
   Coenzyme A + 3-oxopropanoate + Nicotinamide adenine dinucleotide phosphate <-> proton + Malonyl-CoA + Nicotinamide adenine dinucleotide phosphate - reduced  (cytosol)
   Genes: g.2253.peg.1794

Genes: g.2253.peg.1124, g.2253.peg.1072, g.2253.peg.1031, g.2253.peg.1266, g.2253.peg.1780, g.2253.peg.1061, g.2253.peg.1664, g.2253.peg.750, g.2253.peg.612, g.2253.peg.1878, g.2253.peg.1794, g.2253.peg.1283, g.2253.peg.1822, g.2253.peg.1326, g.2253.peg.1496